SRR9206305.asm1 (Gibbons-Lab/2021_microbiome_course_data): Terpenoid backbone biosynthesis
Organism: an organism or community that the file does not name
3 reactions and 3 genes.
The model file names no subsystems; reactions are grouped by the subsystem or pathway that their identifiers have in BiGG, VMH, KEGG or MetaCyc, so a group may be only a fragment of its pathway.

1. Geranylgeranyltranstransferase (GGTT), EC 2.5.1.81
   Geranylgeranyl diphosphate + Isopentenyl diphosphate => All trans Pentaprenyl diphosphate + Diphosphate  (cytosol)
   Genes: k141_119_6 or k141_75_15
   Rhea 25694, 25695; KEGG R07475; MetaNetX MNXR100137

2. Trans pentaprenyltranstransferase (PPTT), EC 2.5.1.-
   Isopentenyl diphosphate + All trans Pentaprenyl diphosphate => All trans Hexaprenyl diphosphate + Diphosphate  (cytosol)
   Genes: k141_75_15
   Rhea 22632, 22633; KEGG R05613; MetaNetX MNXR103150

3. 2C-methyl-D-erythritol 2,4 cyclodiphosphate dehydratase (MECDPDH_syn)
   2-C-methyl-D-erythritol 2,4-cyclodiphosphate + NADPH => 1-hydroxy-2-methyl-2-(E)-butenyl 4-diphosphate + H2O + NADP+  (cytosol)
   Genes: k141_263_24
   MetaNetX MNXR101451

Genes: k141_119_6, k141_75_15, k141_263_24